Clostridium leptum DSM 753 (cgj-tang/MAMBO_MCMC_run): Purine and Pyrimidine Biosynthesis
Organism: [Clostridium] leptum DSM 753
21 reactions and 27 genes.
The model file names no subsystems; reactions are grouped by the subsystem or pathway that their identifiers have in BiGG, VMH, KEGG or MetaCyc, so a group may be only a fragment of its pathway.

1. adenylosuccinate synthase, EC 6.3.4.4
   L-aspartate(1-) + GTP + IMP => N6-(1,2-Dicarboxyethyl)-AMP + GDP + 2 H+ + phosphate  (cytosol)
   Genes: 428125.8.peg.2518

2. adenylsuccinate lyase, EC 4.3.2.2
   N6-(1,2-Dicarboxyethyl)-AMP <=> AMP + Fumarate  (cytosol)
   Genes: 428125.8.peg.2519

3. adenylosuccinate lyase, EC 4.3.2.2
   (S)-2-[5-Amino-1-(5-phospho-D-ribosyl)imidazole-4-carboxamido]succinate <=> 5-Amino-1-(5-Phospho-D-ribosyl)imidazole-4-carboxamide + Fumarate  (cytosol)
   Genes: 428125.8.peg.2519

4. phosphoribosylaminoimidazolecarboxamide formyltransferase, EC 2.1.2.3
   10-Formyltetrahydrofolate + 5-Amino-1-(5-Phospho-D-ribosyl)imidazole-4-carboxamide <=> 5-Formamido-1-(5-phospho-D-ribosyl)imidazole-4-carboxamide + 5,6,7,8-Tetrahydrofolate  (cytosol)
   Genes: 428125.8.peg.1616

5. IMP cyclohydrolase, EC 3.5.4.10
   H2O + IMP <=> 5-Formamido-1-(5-phospho-D-ribosyl)imidazole-4-carboxamide  (cytosol)
   Genes: 428125.8.peg.1615

6. Fumarate dependent DHORD, EC 1.3.98.1
   (S)-dihydroorotate + Fumarate => Orotate + Succinate  (cytosol)

7. aspartate carbamoyltransferase, EC 2.1.3.2
   L-aspartate(1-) + Carbamoyl phosphate => N-Carbamoyl-L-aspartate + H+ + phosphate  (cytosol)
   Genes: 428125.8.peg.1198

8. dihydroorotase, EC 3.5.2.3
   (S)-dihydroorotate + H2O <=> N-Carbamoyl-L-aspartate + H+  (cytosol)
   Genes: 428125.8.peg.289

9. CTP synthase (glutamine), EC 6.3.4.2
   ATP + L-glutamine + H2O + UTP => ADP + CTP + L-glutamate(1-) + 2 H+ + phosphate  (cytosol)
   Genes: 428125.8.peg.718

10. dihydoorotic acid dehydrogenase (quinone8), EC 1.3.5.2
   (S)-dihydroorotate + Ubiquinone-8 => Orotate + Ubiquinol-8  (cytosol)
   Genes: 0000000.0.peg.286 and 0000000.0.peg.287

11. dihydroorotic acid (menaquinone-8), EC 1.3.5.2
   (S)-dihydroorotate + Menaquinone 8 => Menaquinol 8 + Orotate  (cytosol)
   Genes: 428125.8.peg.286 and 428125.8.peg.287

12. (S)-Dihydroorotateoxygen oxidoreductase, EC 1.3.3.1
   (S)-dihydroorotate + O2 => Hydrogen peroxide + Orotate  (cytosol)
   Genes: 0000000.0.peg.286 and 0000000.0.peg.287

13. glutamine phosphoribosyldiphosphate amidotransferase, EC 2.4.2.14
   L-glutamine + H2O + 5-Phospho-alpha-D-ribose 1-diphosphate => L-glutamate(1-) + Diphosphate + 5-Phospho-beta-D-ribosylamine  (cytosol)
   Genes: 428125.8.peg.1611 or 428125.8.peg.2520

14. IMP dehydrogenase, EC 1.1.1.205
   H2O + IMP + NAD+ => H+ + NADH + Xanthosine 5'-phosphate  (cytosol)
   Genes: 428125.8.peg.1025

15. GMP synthase, EC 6.3.5.2
   ATP + L-glutamine + H2O + Xanthosine 5'-phosphate => AMP + L-glutamate(1-) + GMP + 2 H+ + Diphosphate  (cytosol)
   Genes: 428125.8.peg.2176 or 428125.8.peg.2516

16. guanylate kinase (GMPdATP), EC 2.7.4.8
   dATP + GMP <=> dADP + GDP  (cytosol)
   Genes: 0000000.0.peg.1820

17. orotidine-5'-phosphate decarboxylase, EC 4.1.1.23
   H+ + Orotidine 5'-phosphate => CO2 + UMP  (cytosol)
   Genes: 428125.8.peg.288

18. phosphoribosylaminoimidazolesuccinocarboxamide synthase, EC 6.3.2.6
   5-amino-1-(5-phospho-D-ribosyl)imidazole-4-carboxylate + L-aspartate(1-) + ATP => (S)-2-[5-Amino-1-(5-phospho-D-ribosyl)imidazole-4-carboxamido]succinate + ADP + H+ + phosphate  (cytosol)
   Genes: 428125.8.peg.2521

19. phosphoribosylformylglycinamidine synthase, EC 1.1.1.21
   ATP + N2-Formyl-N1-(5-phospho-D-ribosyl)glycinamide + L-glutamine + H2O => ADP + 2-(Formamido)-N1-(5-phospho-D-ribosyl)acetamidine + L-glutamate(1-) + H+ + phosphate  (cytosol)
   Genes: 428125.8.peg.1380

20. phosphoribosylaminoimidazole synthase, EC 6.3.3.1
   ATP + 2-(Formamido)-N1-(5-phospho-D-ribosyl)acetamidine => ADP + 5-amino-1-(5-phospho-D-ribosyl)imidazole + 2 H+ + phosphate  (cytosol)
   Genes: 428125.8.peg.1612

21. yUMP synthetase, EC 4.2.1.70
   alpha-D-Ribose 5-phosphate + uracil <=> H2O + Pseudouridine 5-phosphate  (cytosol)
   Genes: (0000000.0.peg.1254 and 0000000.0.peg.1518 and 0000000.0.peg.2385 and 0000000.0.peg.354) or (0000000.0.peg.1362 and 0000000.0.peg.2323)